Transport, extracellular in an organism or community that the file does not name (part 2 of 2)
Subsystem of Sporosarcina_sp_MAG_02_testmultiplegenomes (TheMEMOLab/SalmonMicrobialGenomeAtlas_SMGA), a genome-scale metabolic model of an organism or community that the file does not name. It holds 132 reactions and 108 genes.

reaction | equation | compartment | EC | gene rule | PMID
Glycyl-L-glutamate transport via ABC system | ATP [cytosol] + Glycyl-L-glutamate [extracellular space] + Water [cytosol] → ADP [cytosol] + Glycyl-L-glutamate [cytosol] + proton [cytosol] + hydrogenphosphate [cytosol] | several | - | Sporosarcina_sp._MAG_02__testmultiplegenomes.RAST.CDS.2007 or (Sporosarcina_sp._MAG_02__testmultiplegenomes.RAST.CDS.622 or Sporosarcina_sp._MAG_02__testmultiplegenomes.RAST.CDS.2583) | -
Transport of Glycylleucine by the Apical Pept1 Amino Acid Transporters | Glycylleucine [extracellular space] + proton [extracellular space] → Glycylleucine [cytosol] + proton [cytosol] | several | - | Sporosarcina_sp._MAG_02__testmultiplegenomes.RAST.CDS.2007 or (Sporosarcina_sp._MAG_02__testmultiplegenomes.RAST.CDS.2583 or Sporosarcina_sp._MAG_02__testmultiplegenomes.RAST.CDS.622) | -
Glycyl-L-methionine transport via ABC system | ATP [cytosol] + Glycyl-L-methionine [extracellular space] + Water [cytosol] → ADP [cytosol] + Glycyl-L-methionine [cytosol] + proton [cytosol] + hydrogenphosphate [cytosol] | several | - | Sporosarcina_sp._MAG_02__testmultiplegenomes.RAST.CDS.2007 or (Sporosarcina_sp._MAG_02__testmultiplegenomes.RAST.CDS.622 or Sporosarcina_sp._MAG_02__testmultiplegenomes.RAST.CDS.2583) | -
Glycyl-L-phenylalanine transport via ABC system | ATP [cytosol] + Glycylphenylalanine [extracellular space] + Water [cytosol] → ADP [cytosol] + Glycylphenylalanine [cytosol] + proton [cytosol] + hydrogenphosphate [cytosol] | several | - | Sporosarcina_sp._MAG_02__testmultiplegenomes.RAST.CDS.2007 or (Sporosarcina_sp._MAG_02__testmultiplegenomes.RAST.CDS.622 or Sporosarcina_sp._MAG_02__testmultiplegenomes.RAST.CDS.2583) | -
Glycyl-L-proline transport via ABC system | ATP [cytosol] + Glycylproline [extracellular space] + Water [cytosol] → ADP [cytosol] + Glycylproline [cytosol] + proton [cytosol] + hydrogenphosphate [cytosol] | several | - | Sporosarcina_sp._MAG_02__testmultiplegenomes.RAST.CDS.2007 or (Sporosarcina_sp._MAG_02__testmultiplegenomes.RAST.CDS.622 or Sporosarcina_sp._MAG_02__testmultiplegenomes.RAST.CDS.2583) | -
Glycyl-L-tyrosine transport via ABC system | ATP [cytosol] + Glycyl-L-tyrosine [extracellular space] + Water [cytosol] → ADP [cytosol] + Glycyl-L-tyrosine [cytosol] + proton [cytosol] + hydrogenphosphate [cytosol] | several | - | Sporosarcina_sp._MAG_02__testmultiplegenomes.RAST.CDS.2007 or (Sporosarcina_sp._MAG_02__testmultiplegenomes.RAST.CDS.622 or Sporosarcina_sp._MAG_02__testmultiplegenomes.RAST.CDS.2583) | -
H2O Transport via Diffusion | Water [extracellular space] ⇌ Water [cytosol] | several | - | - | -
Heme transport via ABC system | ATP [cytosol] + Water [cytosol] + Protoheme [extracellular space] → ADP [cytosol] + proton [cytosol] + Protoheme [cytosol] + hydrogenphosphate [cytosol] | several | 3.6.3.41 | - | -
hexanesulfonate transport via ABC system | ATP [cytosol] + Water [cytosol] + hexanesulfonate [extracellular space] → ADP [cytosol] + proton [cytosol] + hexanesulfonate [cytosol] + hydrogenphosphate [cytosol] | several | - | Sporosarcina_sp._MAG_02__testmultiplegenomes.RAST.CDS.135 | -
Mercury (Hg+2) ABC transporter | ATP [cytosol] + Water [cytosol] + Hg2+ [cytosol] → ADP [cytosol] + proton [cytosol] + Hg2+ [extracellular space] + hydrogenphosphate [cytosol] | several | - | Sporosarcina_sp._MAG_02__testmultiplegenomes.RAST.CDS.877 or Sporosarcina_sp._MAG_02__testmultiplegenomes.RAST.CDS.1674 or Sporosarcina_sp._MAG_02__testmultiplegenomes.RAST.CDS.51 | -
Hypoxanthine Transport | Hypoxanthine [extracellular space] ⇌ Hypoxanthine [cytosol] | several | - | Sporosarcina_sp._MAG_02__testmultiplegenomes.RAST.CDS.2089 | -
L-isoleucine reversible transport via proton symport | proton [extracellular space] + L-isoleucine [extracellular space] ⇌ proton [cytosol] + L-isoleucine [cytosol] | several | - | Sporosarcina_sp._MAG_02__testmultiplegenomes.RAST.CDS.804 | -
isethionate transport via ABC system | ATP [cytosol] + Water [cytosol] + Isethionic acid [extracellular space] → ADP [cytosol] + proton [cytosol] + Isethionic acid [cytosol] + hydrogenphosphate [cytosol] | several | - | Sporosarcina_sp._MAG_02__testmultiplegenomes.RAST.CDS.135 | -
L-cysteate transport via ABC system | L-cysteate(1-) [extracellular space] + ATP [cytosol] + Water [cytosol] → L-cysteate(1-) [cytosol] + ADP [cytosol] + proton [cytosol] + hydrogenphosphate [cytosol] | several | - | Sporosarcina_sp._MAG_02__testmultiplegenomes.RAST.CDS.135 | -
L-leucine reversible transport via proton symport | proton [extracellular space] + L-leucine [extracellular space] ⇌ proton [cytosol] + L-leucine [cytosol] | several | - | Sporosarcina_sp._MAG_02__testmultiplegenomes.RAST.CDS.804 | -
L-Lactate Reversible Transport via Proton Symport | proton [extracellular space] + L-lactate [extracellular space] ⇌ proton [cytosol] + L-lactate [cytosol] | several | - | Sporosarcina_sp._MAG_02__testmultiplegenomes.RAST.CDS.12 | -
maltose transport via PEP:Pyr PTS | Maltose [extracellular space] + Phosphoenolpyruvate [cytosol] → Maltose 6-phosphate [cytosol] + Pyruvate [cytosol] | several | - | Sporosarcina_sp._MAG_02__testmultiplegenomes.RAST.CDS.138 | -
D-mannose transport via PEP:Pyr PTS | D-Mannose [extracellular space] + Phosphoenolpyruvate [cytosol] → D-Mannose 6-phosphate [cytosol] + Pyruvate [cytosol] | several | - | Sporosarcina_sp._MAG_02__testmultiplegenomes.RAST.CDS.138 | -
L-methionyl-L-alanine transport via ABC system | ATP [cytosol] + Water [cytosol] + L-methionyl-L-alanine [extracellular space] → ADP [cytosol] + proton [cytosol] + L-methionyl-L-alanine [cytosol] + hydrogenphosphate [cytosol] | several | - | Sporosarcina_sp._MAG_02__testmultiplegenomes.RAST.CDS.2007 or (Sporosarcina_sp._MAG_02__testmultiplegenomes.RAST.CDS.622 or Sporosarcina_sp._MAG_02__testmultiplegenomes.RAST.CDS.2583) | -
D-methionine transport via ABC system | ATP [cytosol] + Water [cytosol] + D-Methionine [extracellular space] → ADP [cytosol] + proton [cytosol] + D-Methionine [cytosol] + hydrogenphosphate [cytosol] | several | - | (Sporosarcina_sp._MAG_02__testmultiplegenomes.RAST.CDS.2908 or Sporosarcina_sp._MAG_02__testmultiplegenomes.RAST.CDS.1831) and (Sporosarcina_sp._MAG_02__testmultiplegenomes.RAST.CDS.573 or Sporosarcina_sp._MAG_02__testmultiplegenomes.RAST.CDS.1832 or Sporosarcina_sp._MAG_02__testmultiplegenomes.RAST.CDS.2909) | -
L-methionine S-oxide transport via ABC system | ATP [cytosol] + Water [cytosol] + L-Methionine Sulfoxide [extracellular space] → ADP [cytosol] + proton [cytosol] + L-Methionine Sulfoxide [cytosol] + hydrogenphosphate [cytosol] | several | - | (Sporosarcina_sp._MAG_02__testmultiplegenomes.RAST.CDS.573 or Sporosarcina_sp._MAG_02__testmultiplegenomes.RAST.CDS.1832 or Sporosarcina_sp._MAG_02__testmultiplegenomes.RAST.CDS.2909) and (Sporosarcina_sp._MAG_02__testmultiplegenomes.RAST.CDS.1831 or Sporosarcina_sp._MAG_02__testmultiplegenomes.RAST.CDS.2908) | -
L-methionine R-oxide transport via ABC system | ATP [cytosol] + Water [cytosol] + L-methionine-R-sulfoxide [extracellular space] → ADP [cytosol] + proton [cytosol] + L-methionine-R-sulfoxide [cytosol] + hydrogenphosphate [cytosol] | several | - | (Sporosarcina_sp._MAG_02__testmultiplegenomes.RAST.CDS.1831 or Sporosarcina_sp._MAG_02__testmultiplegenomes.RAST.CDS.2908) and (Sporosarcina_sp._MAG_02__testmultiplegenomes.RAST.CDS.2909 or Sporosarcina_sp._MAG_02__testmultiplegenomes.RAST.CDS.573 or Sporosarcina_sp._MAG_02__testmultiplegenomes.RAST.CDS.1832) | -
L-methionine transport via ABC system | ATP [cytosol] + Water [cytosol] + L-methionine [extracellular space] → ADP [cytosol] + proton [cytosol] + L-methionine [cytosol] + hydrogenphosphate [cytosol] | several | - | ((Sporosarcina_sp._MAG_02__testmultiplegenomes.RAST.CDS.2908 or Sporosarcina_sp._MAG_02__testmultiplegenomes.RAST.CDS.1831) and (Sporosarcina_sp._MAG_02__testmultiplegenomes.RAST.CDS.573 or Sporosarcina_sp._MAG_02__testmultiplegenomes.RAST.CDS.1832 or Sporosarcina_sp._MAG_02__testmultiplegenomes.RAST.CDS.2909)) or (Sporosarcina_sp._MAG_02__testmultiplegenomes.RAST.CDS.1806 or Sporosarcina_sp._MAG_02__testmultiplegenomes.RAST.CDS.1830) | -
magnesium transport via ABC system | ATP [cytosol] + Water [cytosol] + magnesium [extracellular space] → ADP [cytosol] + proton [cytosol] + magnesium [cytosol] + hydrogenphosphate [cytosol] | several | 3.6.3.2 | - | -
mannitol transport via PEP:Pyr PTS | D-Mannitol [extracellular space] + Phosphoenolpyruvate [cytosol] → D-Mannitol 1-phosphate [cytosol] + Pyruvate [cytosol] | several | - | Sporosarcina_sp._MAG_02__testmultiplegenomes.RAST.CDS.138 | -
manganese transport via ABC system | ATP [cytosol] + Water [cytosol] + Mn2+ [extracellular space] → ADP [cytosol] + proton [cytosol] + Mn2+ [cytosol] + hydrogenphosphate [cytosol] | several | 3.6.3.35 | Sporosarcina_sp._MAG_02__testmultiplegenomes.RAST.CDS.939 and Sporosarcina_sp._MAG_02__testmultiplegenomes.RAST.CDS.938 and Sporosarcina_sp._MAG_02__testmultiplegenomes.RAST.CDS.940 | -
MOPS transport via ABC system | ATP [cytosol] + Water [cytosol] + 3-(n-Morpholino)Propanesulfonic Acid [extracellular space] → ADP [cytosol] + proton [cytosol] + 3-(n-Morpholino)Propanesulfonic Acid [cytosol] + hydrogenphosphate [cytosol] | several | - | Sporosarcina_sp._MAG_02__testmultiplegenomes.RAST.CDS.135 | -
methanesulfonate transport via ABC system (periplasm) | ATP [cytosol] + Water [cytosol] + methanesulfonate [extracellular space] → ADP [cytosol] + proton [cytosol] + methanesulfonate [cytosol] + hydrogenphosphate [cytosol] | several | - | Sporosarcina_sp._MAG_02__testmultiplegenomes.RAST.CDS.135 | -
Sodium Proton Antiporter (H:Na Is 1:1) | proton [extracellular space] + Sodium [cytosol] ⇌ proton [cytosol] + Sodium [extracellular space] | several | - | Sporosarcina_sp._MAG_02__testmultiplegenomes.RAST.CDS.2475 or (Sporosarcina_sp._MAG_02__testmultiplegenomes.RAST.CDS.14 or Sporosarcina_sp._MAG_02__testmultiplegenomes.RAST.CDS.2272) or (Sporosarcina_sp._MAG_02__testmultiplegenomes.RAST.CDS.874 and Sporosarcina_sp._MAG_02__testmultiplegenomes.RAST.CDS.913) or Sporosarcina_sp._MAG_02__testmultiplegenomes.RAST.CDS.874 or (Sporosarcina_sp._MAG_02__testmultiplegenomes.RAST.CDS.832 or Sporosarcina_sp._MAG_02__testmultiplegenomes.RAST.CDS.2615) or (Sporosarcina_sp._MAG_02__testmultiplegenomes.RAST.CDS.1161 or Sporosarcina_sp._MAG_02__testmultiplegenomes.RAST.CDS.140 or Sporosarcina_sp._MAG_02__testmultiplegenomes.RAST.CDS.909) or Sporosarcina_sp._MAG_02__testmultiplegenomes.RAST.CDS.2028 | -
Transport of Ammonium ion | Ammonium [extracellular space] ⇌ Ammonium [cytosol] | several | - | - | -
nickel transport via ABC system | ATP [cytosol] + Water [cytosol] + nickel [extracellular space] → ADP [cytosol] + proton [cytosol] + nickel [cytosol] + hydrogenphosphate [cytosol] | several | 3.6.3.24 | Sporosarcina_sp._MAG_02__testmultiplegenomes.RAST.CDS.2586 | -
nitrite transport in via proton symport, reversible | proton [extracellular space] + Nitrite [extracellular space] ⇌ proton [cytosol] + Nitrite [cytosol] | several | - | Sporosarcina_sp._MAG_02__testmultiplegenomes.RAST.CDS.1758 or Sporosarcina_sp._MAG_02__testmultiplegenomes.RAST.CDS.1727 | -
nitrate transport in via proton symport | proton [extracellular space] + Nitrate [extracellular space] → proton [cytosol] + Nitrate [cytosol] | several | - | Sporosarcina_sp._MAG_02__testmultiplegenomes.RAST.CDS.1758 or Sporosarcina_sp._MAG_02__testmultiplegenomes.RAST.CDS.1727 | -
O2 transport in via diffusion | O2 [extracellular space] → O2 [cytosol] | several | - | - | -
OxalateFormate antiporter | Formate [cytosol] + oxalate(2-) [extracellular space] ⇌ Formate [extracellular space] + oxalate(2-) [cytosol] | several | - | Sporosarcina_sp._MAG_02__testmultiplegenomes.RAST.CDS.2288 | -
Lead (Pb+2) ABC transporter | ATP [cytosol] + Water [cytosol] + Lead [cytosol] → ADP [cytosol] + proton [cytosol] + Lead [extracellular space] + hydrogenphosphate [cytosol] | several | - | Sporosarcina_sp._MAG_02__testmultiplegenomes.RAST.CDS.1674 or Sporosarcina_sp._MAG_02__testmultiplegenomes.RAST.CDS.877 or Sporosarcina_sp._MAG_02__testmultiplegenomes.RAST.CDS.51 | -
L-phenylalanine reversible transport via proton symport | proton [extracellular space] + L-phenylalanine [extracellular space] ⇌ proton [cytosol] + L-phenylalanine [cytosol] | several | - | - | -
phosphate transport via ABC system | ATP [cytosol] + Water [cytosol] + hydrogenphosphate [extracellular space] → ADP [cytosol] + proton [cytosol] + 2 hydrogenphosphate [cytosol] | several | 3.6.3.27 | (Sporosarcina_sp._MAG_02__testmultiplegenomes.RAST.CDS.1548 or Sporosarcina_sp._MAG_02__testmultiplegenomes.RAST.CDS.2384) or Sporosarcina_sp._MAG_02__testmultiplegenomes.RAST.CDS.2383 or (Sporosarcina_sp._MAG_02__testmultiplegenomes.RAST.CDS.2381 or Sporosarcina_sp._MAG_02__testmultiplegenomes.RAST.CDS.2380) or (Sporosarcina_sp._MAG_02__testmultiplegenomes.RAST.CDS.3014 or Sporosarcina_sp._MAG_02__testmultiplegenomes.RAST.CDS.1318 or Sporosarcina_sp._MAG_02__testmultiplegenomes.RAST.CDS.966 or Sporosarcina_sp._MAG_02__testmultiplegenomes.RAST.CDS.805 or Sporosarcina_sp._MAG_02__testmultiplegenomes.RAST.CDS.584) or Sporosarcina_sp._MAG_02__testmultiplegenomes.RAST.CDS.2382 | -
PIt6b irreversible | proton [extracellular space] + hydrogenphosphate [extracellular space] → proton [cytosol] + hydrogenphosphate [cytosol] | several | - | Sporosarcina_sp._MAG_02__testmultiplegenomes.RAST.CDS.537 | -
PIt7ir | 3 Sodium [extracellular space] + hydrogenphosphate [extracellular space] → 3 Sodium [cytosol] + hydrogenphosphate [cytosol] | several | - | Sporosarcina_sp._MAG_02__testmultiplegenomes.RAST.CDS.437 | -
Diphosphate export via proton symport | proton [cytosol] + Diphosphate [cytosol] → proton [extracellular space] + Diphosphate [extracellular space] | several | - | Sporosarcina_sp._MAG_02__testmultiplegenomes.RAST.CDS.537 | -
Putrescine-ABC transport | ATP [cytosol] + Water [cytosol] + Putrescine [extracellular space] → ADP [cytosol] + proton [cytosol] + hydrogenphosphate [cytosol] + Putrescine [cytosol] | several | 3.6.3.31 | Sporosarcina_sp._MAG_02__testmultiplegenomes.RAST.CDS.1247 or Sporosarcina_sp._MAG_02__testmultiplegenomes.RAST.CDS.1246 or Sporosarcina_sp._MAG_02__testmultiplegenomes.RAST.CDS.1249 or Sporosarcina_sp._MAG_02__testmultiplegenomes.RAST.CDS.1248 | -
riboflavin transport in via proton symport reversible | proton [extracellular space] + Riboflavin [extracellular space] ⇌ proton [cytosol] + Riboflavin [cytosol] | several | - | Sporosarcina_sp._MAG_02__testmultiplegenomes.RAST.CDS.230 | -
salicin transport via PEP:Pyr PTS | Phosphoenolpyruvate [cytosol] + Salicin [extracellular space] → Pyruvate [cytosol] + Salicin 6-phosphate [cytosol] | several | - | Sporosarcina_sp._MAG_02__testmultiplegenomes.RAST.CDS.138 | -
D sorbitol transport via PEPPyr PTS | Phosphoenolpyruvate [cytosol] + D-glucitol [extracellular space] → Pyruvate [cytosol] + D-Sorbitol 6-phosphate [cytosol] | several | - | Sporosarcina_sp._MAG_02__testmultiplegenomes.RAST.CDS.138 | -
Siroheme transport via ABC system | ATP [cytosol] + Water [cytosol] + Siroheme [extracellular space] → ADP [cytosol] + proton [cytosol] + hydrogenphosphate [cytosol] + Siroheme [cytosol] | several | - | - | -
sulfate transport in via proton symport | proton [extracellular space] + sulfate [extracellular space] ⇌ proton [cytosol] + sulfate [cytosol] | several | - | Sporosarcina_sp._MAG_02__testmultiplegenomes.RAST.CDS.991 or Sporosarcina_sp._MAG_02__testmultiplegenomes.RAST.CDS.2061 | -
succinate transport via proton symport | proton [extracellular space] + Succinate [extracellular space] ⇌ proton [cytosol] + Succinate [cytosol] | several | - | - | -
sucrose transport via PEP:Pyr PTS | Phosphoenolpyruvate [cytosol] + Sucrose [extracellular space] → Pyruvate [cytosol] + Sucrose 6-phosphate [cytosol] | several | - | Sporosarcina_sp._MAG_02__testmultiplegenomes.RAST.CDS.138 | -
sulfoacetate transport via ABC system | ATP [cytosol] + Water [cytosol] + sulfoacetate [extracellular space] → ADP [cytosol] + proton [cytosol] + hydrogenphosphate [cytosol] + sulfoacetate [cytosol] | several | - | Sporosarcina_sp._MAG_02__testmultiplegenomes.RAST.CDS.135 | -
taurine transport via ABC system | ATP [cytosol] + Water [cytosol] + Taurine [extracellular space] → ADP [cytosol] + proton [cytosol] + hydrogenphosphate [cytosol] + Taurine [cytosol] | several | 3.6.3.36 | Sporosarcina_sp._MAG_02__testmultiplegenomes.RAST.CDS.135 | -
Thymidine Transport in via Proton Symport Reversible | proton [extracellular space] + Thymidine [extracellular space] ⇌ proton [cytosol] + Thymidine [cytosol] | several | - | - | -
thiamine transport via ABC system | ATP [cytosol] + Water [cytosol] + Thiamin [extracellular space] → ADP [cytosol] + proton [cytosol] + hydrogenphosphate [cytosol] + Thiamin [cytosol] | several | - | Sporosarcina_sp._MAG_02__testmultiplegenomes.RAST.CDS.1132 or Sporosarcina_sp._MAG_02__testmultiplegenomes.RAST.CDS.1133 | -
Thiamine Transport in via Proton Antiport | proton [cytosol] + Thiamin [extracellular space] ⇌ proton [extracellular space] + Thiamin [cytosol] | several | - | Sporosarcina_sp._MAG_02__testmultiplegenomes.RAST.CDS.493 | -
trehalose transport via PEP:Pyr PTS | Phosphoenolpyruvate [cytosol] + Trehalose [extracellular space] → Pyruvate [cytosol] + alpha,alpha-Trehalose 6-phosphate [cytosol] | several | 2.7.1.69 | Sporosarcina_sp._MAG_02__testmultiplegenomes.RAST.CDS.138 | -
L-tryptophan reversible transport via proton symport | proton [extracellular space] + L-tryptophan [extracellular space] ⇌ proton [cytosol] + L-tryptophan [cytosol] | several | - | - | -
uracil transport in via proton symport | proton [extracellular space] + uracil [extracellular space] → proton [cytosol] + uracil [cytosol] | several | - | Sporosarcina_sp._MAG_02__testmultiplegenomes.RAST.CDS.493 or Sporosarcina_sp._MAG_02__testmultiplegenomes.RAST.CDS.1741 or Sporosarcina_sp._MAG_02__testmultiplegenomes.RAST.CDS.1741 | -
L-valine reversible transport via proton symport | proton [extracellular space] + L-valine [extracellular space] ⇌ proton [cytosol] + L-valine [cytosol] | several | - | Sporosarcina_sp._MAG_02__testmultiplegenomes.RAST.CDS.804 | -
xanthine transport in via proton symport | proton [extracellular space] + Xanthine [extracellular space] → proton [cytosol] + Xanthine [cytosol] | several | - | Sporosarcina_sp._MAG_02__testmultiplegenomes.RAST.CDS.1706 or Sporosarcina_sp._MAG_02__testmultiplegenomes.RAST.CDS.386 | -
Major Facilitator (Mfs) Tcdb:2.A.18.6.3 | L-glutamate [extracellular space] + Sodium [extracellular space] → L-glutamate [cytosol] + Sodium [cytosol] | several | - | (Sporosarcina_sp._MAG_02__testmultiplegenomes.RAST.CDS.2202 or Sporosarcina_sp._MAG_02__testmultiplegenomes.RAST.CDS.189 or Sporosarcina_sp._MAG_02__testmultiplegenomes.RAST.CDS.2910 or Sporosarcina_sp._MAG_02__testmultiplegenomes.RAST.CDS.2146 or Sporosarcina_sp._MAG_02__testmultiplegenomes.RAST.CDS.1195) or Sporosarcina_sp._MAG_02__testmultiplegenomes.RAST.CDS.1130 | -
Copper transport via ABC system | ATP [cytosol] + Cu2+ [extracellular space] + Water [cytosol] → ADP [cytosol] + Cu2+ [cytosol] + proton [cytosol] + hydrogenphosphate [cytosol] | several | 3.6.3.4 | Sporosarcina_sp._MAG_02__testmultiplegenomes.RAST.CDS.1674 or Sporosarcina_sp._MAG_02__testmultiplegenomes.RAST.CDS.877 or Sporosarcina_sp._MAG_02__testmultiplegenomes.RAST.CDS.51 | -
Copper export via ATPase | ATP [cytosol] + Cu2+ [cytosol] + Water [cytosol] → ADP [cytosol] + Cu2+ [extracellular space] + proton [cytosol] + hydrogenphosphate [cytosol] | several | 3.6.3, 3.6.3.4 | Sporosarcina_sp._MAG_02__testmultiplegenomes.RAST.CDS.51 or Sporosarcina_sp._MAG_02__testmultiplegenomes.RAST.CDS.1674 or Sporosarcina_sp._MAG_02__testmultiplegenomes.RAST.CDS.877 | -
spermidine transport via ABC system | ATP [cytosol] + Water [cytosol] + Spermidine [extracellular space] → ADP [cytosol] + proton [cytosol] + hydrogenphosphate [cytosol] + Spermidine [cytosol] | several | 3.6.3.31 | Sporosarcina_sp._MAG_02__testmultiplegenomes.RAST.CDS.1247 or Sporosarcina_sp._MAG_02__testmultiplegenomes.RAST.CDS.1246 or Sporosarcina_sp._MAG_02__testmultiplegenomes.RAST.CDS.1249 or Sporosarcina_sp._MAG_02__testmultiplegenomes.RAST.CDS.1248 | -
spermidine transport out via proton antiport | proton [extracellular space] + Spermidine [cytosol] → proton [cytosol] + Spermidine [extracellular space] | several | - | - | -